glutaryl-CoA degradation in an organism or community that the file does not name
Subsystem of GCA_030284685.1 (dienerlab/2026_strain_course), a genome-scale metabolic model of an organism or community that the file does not name. It holds 20 reactions.

- CoA + 3-Oxoadipyl-CoA => Acetyl-CoA + Succinyl-CoA in the cytosol. Succinyl-CoA:acetyl-CoA C-acyltransferase (EC 2.3.1.16, 2.3.1.9), no gene assigned. KEGG R00829; MetaNetX MNXR94967.
- 2 Acetyl-CoA <=> CoA + Acetoacetyl-CoA in the cytosol. Acetyl-CoA:acetyl-CoA C-acetyltransferase (EC 2.3.1.16, 2.3.1.9), no gene assigned. KEGG R00238; MetaNetX MNXR95194.
- Acetyl-CoA + Propionyl-CoA <=> CoA + 2-Methylacetoacetyl-CoA in the cytosol. acetyl-CoA:propanoyl-CoA 2-C-acetyltransferase (EC 2.3.1.16, 2.3.1.9), no gene assigned. KEGG R00927; MetaNetX MNXR95195.
- Acetyl-CoA + Butyryl-CoA <=> CoA + 3-Oxohexanoyl-CoA in the cytosol. butanoyl-CoA:acetyl-CoA C-butanoyltransferase (EC 2.3.1.16, 2.3.1.9), no gene assigned. KEGG R01177; MetaNetX MNXR95196.
- Acetyl-CoA + Octanoyl-CoA <=> CoA + 3-Oxodecanoyl-CoA in the cytosol. Octanoyl-CoA:acetyl-CoA C-acyltransferase (EC 2.3.1.16, 2.3.1.9), no gene assigned. KEGG R03778; MetaNetX MNXR95198.
- Acetyl-CoA + Myristoyl-CoA <=> CoA + 3-Oxopalmitoyl-CoA in the cytosol. myristoyl-CoA:acetylCoA C-myristoyltransferase (EC 2.3.1.16, 2.3.1.9), no gene assigned. KEGG R03991; MetaNetX MNXR95203.
- Acetyl-CoA + Decanoyl-CoA <=> CoA + 3-Oxododecanoyl-CoA in the cytosol. Decanoyl-CoA:acetyl-CoA C-acyltransferase (EC 2.3.1.16, 2.3.1.9), no gene assigned. KEGG R04742; MetaNetX MNXR95200.
- Acetyl-CoA + Hexanoyl-CoA <=> CoA + 3-Oxooctanoyl-CoA in the cytosol. Hexanoyl-CoA:acetyl-CoA C-acyltransferase (EC 2.3.1.16, 2.3.1.9), no gene assigned. KEGG R04747; MetaNetX MNXR109092.
- CoA + Benzoyl acetyl-CoA <=> H+ + Acetyl-CoA + Benzoyl-CoA in the cytosol. rxn03796 (EC 2.3.1.16, 2.3.1.9), no gene assigned. KEGG R05506; MetaNetX MNXR109642.
- Acetyl-CoA + Acyl-CoA <=> CoA + 3-Oxoacyl-CoA in the cytosol. Acyl-CoA:acetyl-CoA C-acyltransferase (EC 2.3.1.16, 2.3.1.9), no gene assigned. KEGG R00391; MetaNetX MNXR100928.
- Acetyl-CoA + Lauroyl-CoA <=> CoA + 3-Oxotetradecanoyl-CoA in the cytosol. Lauroyl-CoA:acetyl-CoA C-acyltransferase (EC 2.3.1.16, 2.3.1.9), no gene assigned. KEGG R03858; MetaNetX MNXR95201.
- Acetyl-CoA + OPC6-CoA <=> CoA + 3-Oxo-OPC8-CoA in the cytosol. rxn07681 (EC 2.3.1.16, 2.3.1.9), no gene assigned. KEGG R07891; MetaNetX MNXR111474.
- Acetyl-CoA + OPC4-CoA <=> CoA + 3-Oxo-OPC6-CoA in the cytosol. rxn07685 (EC 2.3.1.16, 2.3.1.9), no gene assigned. KEGG R07895; MetaNetX MNXR111478.
- Acetyl-CoA + (+)-7-Isojasmonic acid CoA <=> CoA + 3-Oxo-OPC4-CoA in the cytosol. rxn07689 (EC 2.3.1.16, 2.3.1.9), no gene assigned. KEGG R07899; MetaNetX MNXR111482.
- Acetyl-CoA + (4Z,7Z,10Z,13Z,16Z,19Z)-Docosahexaenoyl-CoA <=> CoA + (6Z,9Z,12Z,15Z,18Z,21Z)-3-Oxotetracosahexa-6,9,12,15,18,21-enoyl-CoA in the cytosol. rxn07727 (EC 2.3.1.16, 2.3.1.9), no gene assigned. KEGG R07937; MetaNetX MNXR111520.
- Acetyl-CoA + (4Z,7Z,10Z,13Z,16Z)-Docosapentaenoyl-CoA <=> CoA + (6Z,9Z,12Z,15Z,18Z)-3-Oxotetracosapenta-6,9,12,15,18-enoyl-CoA in the cytosol. rxn07743 (EC 2.3.1.16, 2.3.1.9), no gene assigned. KEGG R07953; MetaNetX MNXR111536.
- CoA + 7-Methyl-3-oxo-6-octenoyl-CoA <=> Acetyl-CoA + 5-Methylhex-4-enoyl-CoA in the cytosol. 7-methyl-3-oxo-6-octenoyl-CoA:acetyl-CoA C-acyltransferase (EC 2.3.1.16, 2.3.1.9), no gene assigned. KEGG R08091; MetaNetX MNXR111670.
- CoA + 5-Methyl-3-oxo-4-hexenoyl-CoA <=> H+ + Acetyl-CoA + Dimethylacryloyl-CoA in the cytosol. 3-methylcrotonyl-CoA:acetyl-CoA C-acyltransferase (EC 2.3.1.16, 2.3.1.9), no gene assigned. KEGG R08095; MetaNetX MNXR111674.
- CoA + 3alpha,7alpha-Dihydroxy-5beta-24-oxocholestanoyl-CoA => Propionyl-CoA + Chenodeoxyglycocholoyl-CoA in the cytosol. acetyl-CoA C-acyltransferase, putative / 3-ketoacyl-CoA thiolase, putative (EC 2.3.1.16, 2.3.1.9), no gene assigned.
- CoA + 3-Oxostearoyl-CoA => H+ + Acetyl-CoA + Palmitoyl-CoA in the cytosol. 3-ketoacyl-CoA thiolase (EC 2.3.1.16, 2.3.1.9), no gene assigned.